Folate biosynthesis in Lactiplantibacillus plantarum
Subsystem of Lactobacillus plantarum strain ER (Tjmoutinho/Lactobacillus), a genome-scale metabolic model of Lactiplantibacillus plantarum. It holds 10 reactions and 8 genes.
The model file names no subsystems; reactions are grouped by the subsystem or pathway that their identifiers have in BiGG, VMH, KEGG or MetaCyc, so a group may be only a fragment of its pathway.

1. 2-amino-4-hydroxy-6-(D-erythro-1,2,3-trihydroxypropyl)-7,8-dihydropteridine glycolaldehyde-lyase, EC 4.1.2.25
   Dihydroneopterin ⇌ Glycolaldehyde + 6-hydroxymethyl dihydropterin  (cytosol)
   Genes: 1590_._199_._peg_._313

2. ATP:2-amino-4-hydroxy-6-hydroxymethyl-7,8-dihydropteridine 6'-pyrophosphotransferase, EC 2.7.6.3
   ATP + 6-hydroxymethyl dihydropterin ⇌ AMP + H+ + 2-Amino-4-hydroxy-6-hydroxymethyl-7-8-dihydropteridinediphosphate  (cytosol)
   Genes: 1590_._199_._peg_._314

3. 2-amino-4-hydroxy-6-hydroxymethyl-7,8-dihydropteridine-diphosphate:4-aminobenzoate 2-amino-4-hydroxydihydropteridine-6-methenyltransferase, EC 2.5.1.15
   ABEE + 2-Amino-4-hydroxy-6-hydroxymethyl-7-8-dihydropteridinediphosphate → PPi + H+ + Dihydropteroate  (cytosol)
   Genes: 1590_._199_._peg_._319 or 1590_._199_._peg_._1944

4. 2-amino-4-hydroxy-6-hydroxymethyl-7,8-dihydropteridine:4-aminobenzoate 2-amino-4-hydroxydihydropteridine-6-methenyltransferase, EC 2.5.1.15
   ABEE + 6-hydroxymethyl dihydropterin ⇌ H2O + Dihydropteroate  (cytosol)
   Genes: 1590_._199_._peg_._319 or 1590_._199_._peg_._1944

5. 7,8-dihydropteroate:L-glutamate ligase (ADP-forming), EC 6.3.2.12, 6.3.2.17
   ATP + L-Glutamate + Dihydropteroate → ADP + Phosphate + H+ + Dihydrofolate  (cytosol)
   Genes: (1590_._199_._peg_._317 or 1590_._199_._peg_._3174) and (1590_._199_._peg_._317 or 1590_._199_._peg_._3174)

6. GTP 8,9-hydrolase, EC 3.5.4.16
   H2O + GTP → Formamidopyrimidine nucleoside triphosphate  (cytosol)
   Genes: 1590_._199_._peg_._316 or 1590_._199_._peg_._2255

7. formamidopyrimidine nucleoside triphosphate amidohydrolase, EC 3.5.4.16
   H2O + Formamidopyrimidine nucleoside triphosphate ⇌ Formate + H+ + 2,5-Diaminopyrimidine nucleoside triphosphate  (cytosol)
   Genes: 1590_._199_._peg_._316 or 1590_._199_._peg_._2255

8. 2,5-Diaminopyrimidine nucleoside triphosphate mutase, EC 3.5.4.16
   2,5-Diaminopyrimidine nucleoside triphosphate ⇌ 2,5-Diamino-6-(5'-triphosphoryl-3',4'-trihydroxy-2'-oxopentyl)- amino-4-oxopyrimidine  (cytosol)
   Genes: 1590_._199_._peg_._316 or 1590_._199_._peg_._2255

9. 2-Amino-4-hydroxy-6-(erythro-1,2,3-trihydroxypropyl) dihydropteridine triphosphate hydrolase, EC 3.5.4.16
   2,5-Diamino-6-(5'-triphosphoryl-3',4'-trihydroxy-2'-oxopentyl)- amino-4-oxopyrimidine → H2O + 7,8-Dihydroneopterin 3'-triphosphate  (cytosol)
   Genes: 1590_._199_._peg_._316 or 1590_._199_._peg_._2255

10. Tetrahydrofolate:L-glutamate gamma-ligase (ADP-forming), EC 6.3.2.17
   ATP + L-Glutamate + Tetrahydrofolate → ADP + Phosphate + H+ + THF-L-glutamate  (cytosol)
   Genes: (1590_._199_._peg_._317 or 1590_._199_._peg_._3174) and (1590_._199_._peg_._317 or 1590_._199_._peg_._3174)

Genes: 1590_._199_._peg_._319, 1590_._199_._peg_._1944, 1590_._199_._peg_._313, 1590_._199_._peg_._316, 1590_._199_._peg_._2255, 1590_._199_._peg_._314, 1590_._199_._peg_._317, 1590_._199_._peg_._3174